# Cardiolipin Biosynthesis CL(i-14:0/i-13:0/a-25:0/18:2(9Z,11Z)) (SMP0062059, PW063011)

Organism: Homo sapiens
Category: Disease

## Reactions and transport
1. NADH + Dihydroxyacetone phosphate + Hydrogen Ion => NAD + Glycerol 3-phosphate; catalysed by Glycerol-3-phosphate dehydrogenase [NAD(+)], cytoplasmic (GPD1)
2. Isotetradecanoyl-CoA + Glycerol 3-phosphate => Coenzyme A + LPA(i-14:0/0:0); catalysed by Glycerol-3-phosphate acyltransferase 1, mitochondrial (GPAM)
3. LPA(i-14:0/0:0) + Isotridecanoyl-CoA => PA(i-14:0/i-13:0) + Coenzyme A; catalysed by 1-acyl-sn-glycerol-3-phosphate acyltransferase epsilon (AGPAT5)
4. PA(i-14:0/i-13:0) + Cytidine triphosphate => CDP-DG(i-14:0/i-13:0) + Pyrophosphate; catalysed by Phosphatidate cytidylyltransferase 2 (CDS2); EC 2.7.7.41
5. CDP-DG(i-14:0/i-13:0) + Glycerol 3-phosphate => Cytidine monophosphate + PGP(i-14:0/i-13:0); catalysed by CDP-diacylglycerol--glycerol-3-phosphate 3-phosphatidyltransferase, mitochondrial (PGS1); EC 2.7.8.5
6. Water + PGP(i-14:0/i-13:0) => PG(i-14:0/i-13:0) + Phosphate; catalysed by Phosphatidylglycerophosphatase and protein-tyrosine phosphatase 1 (PTPMT1)
7. PG(i-14:0/i-13:0) + CDP-DG(a-25:0/18:2(9Z,11Z)) => Cytidine monophosphate + CL(i-14:0/i-13:0/a-25:0/18:2(9Z,11Z)); catalysed by Cardiolipin synthase (CRLS1)

## Linked pathways
Glycolysis via Dihydroxyacetone phosphate

## Proteins
Phosphatidate cytidylyltransferase 2 (CDS2, O95674); Cardiolipin synthase (CRLS1, Q9UJA2); CDP-diacylglycerol--glycerol-3-phosphate 3-phosphatidyltransferase, mitochondrial (PGS1, Q32NB8); Glycerol-3-phosphate acyltransferase 1, mitochondrial (GPAM, Q9HCL2); Glycerol-3-phosphate dehydrogenase [NAD(+)], cytoplasmic (GPD1, P21695); Phosphatidylglycerophosphatase and protein-tyrosine phosphatase 1 (PTPMT1, Q8WUK0); 1-acyl-sn-glycerol-3-phosphate acyltransferase epsilon (AGPAT5, Q9NUQ2)

## Metabolites
CDP-DG(a-25:0/18:2(9Z,11Z)); CDP-DG(i-14:0/i-13:0); CL(i-14:0/i-13:0/a-25:0/18:2(9Z,11Z)); Coenzyme A; Cytidine monophosphate; Cytidine triphosphate; Dihydroxyacetone phosphate; Glycerol 3-phosphate; Hydrogen Ion; Isotetradecanoyl-CoA; Isotridecanoyl-CoA; LPA(i-14:0/0:0); NAD; NADH; PA(i-14:0/i-13:0); PG(i-14:0/i-13:0); PGP(i-14:0/i-13:0); Phosphate; Pyrophosphate; Water

## Description
Cardiolipin (CL) is an important component of the inner mitochondrial membrane where it constitutes about 20% of the total lipid composition. It is essential for the optimal function of numerous enzymes that are involved in mitochondrial energy metabolism. (Wikipedia) Cardiolipin biosynthesis occurs mainly in the mitochondria, but there also exists an alternative synthesis route for CDP-diacylglycerol that takes place in the endoplasmic reticulum. This second route may supplement this pathway. All membrane-localized enzymes are coloured dark green in the image. First, dihydroxyacetone phosphate (or glycerone phosphate) from glycolysis is used by the cytosolic enzyme glycerol-3-phosphate dehydrogenase [NAD(+)] to synthesize sn-glycerol 3-phosphate. Second, the mitochondrial outer membrane enzyme glycerol-3-phosphate acyltransferase esterifies an acyl-group to the sn-1 position of sn-glycerol 3-phosphate to form 1-acyl-sn-glycerol 3-phosphate (lysophosphatidic acid or LPA). Third, the enzyme 1-acyl-sn-glycerol-3-phosphate acyltransferase converts LPA into phosphatidic acid (PA or 1,2-diacyl-sn-glycerol 3-phosphate) by esterifying an acyl-group to the sn-2 position of the glycerol backbone. PA is then transferred to the inner mitochondrial membrane to continue cardiolipin synthesis. Fourth, magnesium-dependent phosphatidate cytidylyltransferase catalyzes the conversion of PA into CDP-diacylglycerol. Fifth, CDP-diacylglycerol--glycerol-3-phosphate 3-phosphatidyltransferase synthesizes phosphatidylglycerophosphate (PGP). Sixth, phosphatidylglycerophosphatase and protein-tyrosine phosphatase dephosphorylates PGP to form phosphatidylglycerol (PG). Last, cardiolipin synthase catalyzes the synthesis of cardiolipin by transferring a phosphatidyl group from a second CDP-diacylglycerol to PG. It requires a divalent metal cation cofactor. Newly synthesized cardiolipins undergo remodeling, a process carried out by the enzyme tafazzin. A mutated tafazzin gene disrupts this post-synthetic remodeling and causes Barth syndrome (BTHS), an X-linked human disease (PMID: 16973164). BTHS patients seem to lack acyl specificity and consequently, many potential cardiolipin species can exist (PMID: 16226238).

## References
PMID 16678169, PMID 21173190, PMID 22409430, PMID 18238778, PMID 16460752, PMID 24549054, PMID 7772607, PMID 14702039, PMID 17974005